EMBL GEMs Anaerotignum propionicum DSM 1682 X2: 4 hydroxyphenylacetate catabolism
Organism: Anaerotignum propionicum DSM 1682 X2
7 reactions and 3 genes.
The model file names no subsystems; reactions are grouped by the subsystem or pathway that their identifiers have in BiGG, VMH, KEGG or MetaCyc, so a group may be only a fragment of its pathway.

1. 4 hydroxyphenylacetate 3 monooxygenase FADH2, EC 1.14.14.9
   FADH2 + O2 + 4-Hydroxyphenylacetate -> FAD + H2O + 3-4-Dihydroxyphenylacetate  (cytosol)

2. 3 4 dihydroxyphenylacetate 2 3 dioxygenase, EC 1.13.11.15
   O2 + 3-4-Dihydroxyphenylacetate -> H+ + 2-Hydroxy-5-carboxymethylmuconate-Semialdehyde  (cytosol)

3. 4 carboxy 2 hydroxymuconate 6 semialdehyde dehydrogenase, EC 1.2.1.60
   H2O + NAD+ + 2-Hydroxy-5-carboxymethylmuconate-Semialdehyde -> 2 H+ + NADH + 5-Carboxymethyl-2-hydroxymuconate  (cytosol)

4. 5 carboxymethyl 2 hydroxymuconate delta isomerase, EC 5.3.3.10
   5-Carboxymethyl-2-hydroxymuconate -> 5-Carboxy-2-oxohept-3-enedioate  (cytosol)

5. 5 carboxy 2 oxohept 3 enedioate decarboxylation
   H+ + 5-Carboxy-2-oxohept-3-enedioate -> CO2 + 2-Hydroxyhepta-2-4-dienedioate  (cytosol)
   Genes: WP_066048502.1 or WP_066053321.1

6. 2hh24dd hydratase
   H2O + 2-Hydroxyhepta-2-4-dienedioate -> 4-Hydroxy-2-ketopimelate  (cytosol)

7. 4h2kpi Lyase, EC 4.1.2.52
   4-Hydroxy-2-ketopimelate -> Pyruvate + Succinic semialdehyde  (cytosol)
   Genes: WP_066046507.1